Nitrogen metabolism in an organism or community that the file does not name
Subsystem of bin5.mdl (vicru93/Community-scale-metabolic-modelling-in-AD), a genome-scale metabolic model of an organism or community that the file does not name. It holds 5 reactions and 2 genes.
The model file names no subsystems; reactions are grouped by the subsystem or pathway that their identifiers have in BiGG, VMH, KEGG or MetaCyc, so a group may be only a fragment of its pathway.

1. ammonium-hydroxide:NADP+ oxidoreductase (rxn00568_c0), EC 1.6.6.-, 1.7.1.15, 1.7.1.4
   3 NADH + 5 H+ + Nitrite => 2 H2O + 3 NAD + NH3  (cytosol)
   Genes: bin5.fa_assembly.RAST.CDS.926_mRNA and bin5.fa_assembly.RAST.CDS.926

2. Nitrite reductase (NAD(P)H) (rxn00569_c0), EC 1.7.1.4
   3 NADPH + 5 H+ + Nitrite => 2 H2O + 3 NADP + NH3  (cytosol)
   Genes: bin5.fa_assembly.RAST.CDS.926_mRNA and bin5.fa_assembly.RAST.CDS.926

3. carbamate hydro-lyase (rxn05064_c0), EC 3.5.1.110, 4.2.1.104
   2 H+ + Carbamate => CO2 + NH3  (cytosol)

4. carbonate hydro-lyase (carbon-dioxide-forming) (rxn00102_c0), EC 4.2.1.1
   H2O + CO2 => H+ + H2CO3  (cytosol)

5. nitrite Reductase (Ubiquinole-8, periplasm) (rxn13647_c0)
   2 H+ + Nitrite + 3 Ubiquinol-8 => 2 H2O + NH3 + 3 Ubiquinone-8  (cytosol)